Metabolic pathways - Shewanella baltica OS155 (part 1 of 8)
KEGG pathway sbl01100
Organism: Shewanella baltica OS155 (Prokaryotes > Bacteria > other Gammaproteobacteria > Shewanella)
The steps and any description are KEGG's general ones. This genome's genes are matched to them by orthology.
Class: Pathway map

[Fatty acid biosynthesis, elongation (module M00083, complete in this genome)]
1) Acetyl-[acyl-carrier protein] + Malonyl-[acyl-carrier protein] <=> Acetoacetyl-[acp]. Acetyl-[acyl-carrier protein] + Malonyl-[acyl-carrier protein] <=> Acetoacetyl-[acp] + CO2 + Acyl-carrier protein (R04355, EC 2.3.1.179, 2.3.1.41). Catalysed by 3-oxoacyl-[acyl-carrier-protein] synthase I: Sbal_0330, Sbal_2746; 3-oxoacyl-[acyl-carrier-protein] synthase II: Sbal_0327, Sbal_1721.
2) Acetoacetyl-[acp] <=> (3R)-3-Hydroxybutanoyl-[acyl-carrier protein]. (3R)-3-Hydroxybutanoyl-[acyl-carrier protein] + NADP+ <=> Acetoacetyl-[acp] + NADPH + H+ (R04533, EC 1.1.1.100). Catalysed by 3-oxoacyl-[acyl-carrier protein] reductase: Sbal_0328, Sbal_1501, Sbal_1719, Sbal_2960.
3) (3R)-3-Hydroxybutanoyl-[acyl-carrier protein] <=> But-2-enoyl-[acyl-carrier protein]. (3R)-3-Hydroxybutanoyl-[acyl-carrier protein] <=> But-2-enoyl-[acyl-carrier protein] + H2O (R04428, EC 4.2.1.59). Catalysed by 3-hydroxyacyl-[acyl-carrier protein] dehydratase / trans-2-decenoyl-[acyl-carrier protein] isomerase: Sbal_2565; 3-hydroxyacyl-[acyl-carrier-protein] dehydratase: Sbal_1461.
4) But-2-enoyl-[acyl-carrier protein] <=> Butyryl-[acp]. Butyryl-[acp] + NAD+ <=> But-2-enoyl-[acyl-carrier protein] + NADH + H+ (R04429, EC 1.3.1.9). Catalysed by enoyl-[acyl-carrier protein] reductase / trans-2-enoyl-CoA reductase (NAD+): Sbal_1610.
5) Butyryl-[acp] + Malonyl-[acyl-carrier protein] <=> 3-Oxohexanoyl-[acp]. Butyryl-[acp] + Malonyl-[acyl-carrier protein] <=> 3-Oxohexanoyl-[acp] + CO2 + Acyl-carrier protein (R04952, EC 2.3.1.179, 2.3.1.41). Catalysed by 3-oxoacyl-[acyl-carrier-protein] synthase I: Sbal_0330, Sbal_2746; 3-oxoacyl-[acyl-carrier-protein] synthase II: Sbal_0327, Sbal_1721.
6) 3-Oxohexanoyl-[acp] <=> (3R)-3-Hydroxyhexanoyl-[acyl-carrier protein]. (3R)-3-Hydroxyhexanoyl-[acyl-carrier protein] + NADP+ <=> 3-Oxohexanoyl-[acp] + NADPH + H+ (R04953, EC 1.1.1.100). Catalysed by 3-oxoacyl-[acyl-carrier protein] reductase: Sbal_0328, Sbal_1501, Sbal_1719, Sbal_2960.
7) (3R)-3-Hydroxyhexanoyl-[acyl-carrier protein] <=> trans-Hex-2-enoyl-[acp]. (3R)-3-Hydroxyhexanoyl-[acyl-carrier protein] <=> trans-Hex-2-enoyl-[acp] + H2O (R04954, EC 4.2.1.59). Catalysed by 3-hydroxyacyl-[acyl-carrier protein] dehydratase / trans-2-decenoyl-[acyl-carrier protein] isomerase: Sbal_2565; 3-hydroxyacyl-[acyl-carrier-protein] dehydratase: Sbal_1461.
8) trans-Hex-2-enoyl-[acp] <=> Hexanoyl-[acp]. Hexanoyl-[acp] + NAD+ <=> trans-Hex-2-enoyl-[acp] + NADH + H+ (R04955, EC 1.3.1.9). Catalysed by enoyl-[acyl-carrier protein] reductase / trans-2-enoyl-CoA reductase (NAD+): Sbal_1610.
9) Hexanoyl-[acp] + Malonyl-[acyl-carrier protein] <=> 3-Oxooctanoyl-[acp]. Hexanoyl-[acp] + Malonyl-[acyl-carrier protein] <=> 3-Oxooctanoyl-[acp] + CO2 + Acyl-carrier protein (R04957, EC 2.3.1.179, 2.3.1.41). Catalysed by 3-oxoacyl-[acyl-carrier-protein] synthase I: Sbal_0330, Sbal_2746; 3-oxoacyl-[acyl-carrier-protein] synthase II: Sbal_0327, Sbal_1721.
10) 3-Oxooctanoyl-[acp] <=> (3R)-3-Hydroxyoctanoyl-[acyl-carrier protein]. (3R)-3-Hydroxyoctanoyl-[acyl-carrier protein] + NADP+ <=> 3-Oxooctanoyl-[acp] + NADPH + H+ (R04536, EC 1.1.1.100). Catalysed by 3-oxoacyl-[acyl-carrier protein] reductase: Sbal_0328, Sbal_1501, Sbal_1719, Sbal_2960.
11) (3R)-3-Hydroxyoctanoyl-[acyl-carrier protein] <=> trans-Oct-2-enoyl-[acp]. (3R)-3-Hydroxyoctanoyl-[acyl-carrier protein] <=> trans-Oct-2-enoyl-[acp] + H2O (R04537, EC 4.2.1.59). Catalysed by 3-hydroxyacyl-[acyl-carrier protein] dehydratase / trans-2-decenoyl-[acyl-carrier protein] isomerase: Sbal_2565; 3-hydroxyacyl-[acyl-carrier-protein] dehydratase: Sbal_1461.
12) trans-Oct-2-enoyl-[acp] <=> Octanoyl-[acp]. Octanoyl-[acp] + NAD+ <=> trans-Oct-2-enoyl-[acp] + NADH + H+ (R04958, EC 1.3.1.9). Catalysed by enoyl-[acyl-carrier protein] reductase / trans-2-enoyl-CoA reductase (NAD+): Sbal_1610.
13) Octanoyl-[acp] + Malonyl-[acyl-carrier protein] <=> 3-Oxodecanoyl-[acp]. Octanoyl-[acp] + Malonyl-[acyl-carrier protein] <=> 3-Oxodecanoyl-[acp] + CO2 + Acyl-carrier protein (R04960, EC 2.3.1.179, 2.3.1.41). Catalysed by 3-oxoacyl-[acyl-carrier-protein] synthase I: Sbal_0330, Sbal_2746; 3-oxoacyl-[acyl-carrier-protein] synthase II: Sbal_0327, Sbal_1721.
14) 3-Oxodecanoyl-[acp] <=> (3R)-3-Hydroxydecanoyl-[acyl-carrier protein]. (3R)-3-Hydroxydecanoyl-[acyl-carrier protein] + NADP+ <=> 3-Oxodecanoyl-[acp] + NADPH (R04534, EC 1.1.1.100). Catalysed by 3-oxoacyl-[acyl-carrier protein] reductase: Sbal_0328, Sbal_1501, Sbal_1719, Sbal_2960.
15) (3R)-3-Hydroxydecanoyl-[acyl-carrier protein] <=> trans-Dec-2-enoyl-[acp]. (3R)-3-Hydroxydecanoyl-[acyl-carrier protein] <=> trans-Dec-2-enoyl-[acp] + H2O (R04535, EC 4.2.1.59). Catalysed by 3-hydroxyacyl-[acyl-carrier protein] dehydratase / trans-2-decenoyl-[acyl-carrier protein] isomerase: Sbal_2565; 3-hydroxyacyl-[acyl-carrier-protein] dehydratase: Sbal_1461.
16) trans-Dec-2-enoyl-[acp] <=> Decanoyl-[acp]. Decanoyl-[acp] + NAD+ <=> trans-Dec-2-enoyl-[acp] + NADH + H+ (R04961, EC 1.3.1.9). Catalysed by enoyl-[acyl-carrier protein] reductase / trans-2-enoyl-CoA reductase (NAD+): Sbal_1610.
17) Decanoyl-[acp] + Malonyl-[acyl-carrier protein] <=> 3-Oxododecanoyl-[acp]. Decanoyl-[acp] + Malonyl-[acyl-carrier protein] <=> 3-Oxododecanoyl-[acp] + CO2 + Acyl-carrier protein (R04963, EC 2.3.1.179, 2.3.1.41). Catalysed by 3-oxoacyl-[acyl-carrier-protein] synthase I: Sbal_0330, Sbal_2746; 3-oxoacyl-[acyl-carrier-protein] synthase II: Sbal_0327, Sbal_1721.
18) 3-Oxododecanoyl-[acp] <=> (3R)-3-Hydroxydodecanoyl-[acyl-carrier protein]. (3R)-3-Hydroxydodecanoyl-[acyl-carrier protein] + NADP+ <=> 3-Oxododecanoyl-[acp] + NADPH + H+ (R04964, EC 1.1.1.100). Catalysed by 3-oxoacyl-[acyl-carrier protein] reductase: Sbal_0328, Sbal_1501, Sbal_1719, Sbal_2960.
19) (3R)-3-Hydroxydodecanoyl-[acyl-carrier protein] <=> trans-Dodec-2-enoyl-[acp]. (3R)-3-Hydroxydodecanoyl-[acyl-carrier protein] <=> trans-Dodec-2-enoyl-[acp] + H2O (R04965, EC 4.2.1.59). Catalysed by 3-hydroxyacyl-[acyl-carrier protein] dehydratase / trans-2-decenoyl-[acyl-carrier protein] isomerase: Sbal_2565; 3-hydroxyacyl-[acyl-carrier-protein] dehydratase: Sbal_1461.
20) trans-Dodec-2-enoyl-[acp] <=> Dodecanoyl-[acyl-carrier protein]. Dodecanoyl-[acyl-carrier protein] + NAD+ <=> trans-Dodec-2-enoyl-[acp] + NADH + H+ (R04724, EC 1.3.1.9). Catalysed by enoyl-[acyl-carrier protein] reductase / trans-2-enoyl-CoA reductase (NAD+): Sbal_1610.
21) Dodecanoyl-[acyl-carrier protein] + Malonyl-[acyl-carrier protein] <=> 3-Oxotetradecanoyl-[acp]. Dodecanoyl-[acyl-carrier protein] + Malonyl-[acyl-carrier protein] <=> 3-Oxotetradecanoyl-[acp] + CO2 + Acyl-carrier protein (R04726, EC 2.3.1.179, 2.3.1.41). Catalysed by 3-oxoacyl-[acyl-carrier-protein] synthase I: Sbal_0330, Sbal_2746; 3-oxoacyl-[acyl-carrier-protein] synthase II: Sbal_0327, Sbal_1721.
22) 3-Oxotetradecanoyl-[acp] <=> (3R)-3-Hydroxytetradecanoyl-[acyl-carrier protein]. (3R)-3-Hydroxytetradecanoyl-[acyl-carrier protein] + NADP+ <=> 3-Oxotetradecanoyl-[acp] + NADPH + H+ (R04566, EC 1.1.1.100). Catalysed by 3-oxoacyl-[acyl-carrier protein] reductase: Sbal_0328, Sbal_1501, Sbal_1719, Sbal_2960.
23) (3R)-3-Hydroxytetradecanoyl-[acyl-carrier protein] <=> trans-Tetradec-2-enoyl-[acp]. (3R)-3-Hydroxytetradecanoyl-[acyl-carrier protein] <=> trans-Tetradec-2-enoyl-[acp] + H2O (R04568, EC 4.2.1.59). Catalysed by 3-hydroxyacyl-[acyl-carrier protein] dehydratase / trans-2-decenoyl-[acyl-carrier protein] isomerase: Sbal_2565; 3-hydroxyacyl-[acyl-carrier-protein] dehydratase: Sbal_1461.
24) trans-Tetradec-2-enoyl-[acp] <=> Tetradecanoyl-[acp]. Tetradecanoyl-[acp] + NAD+ <=> trans-Tetradec-2-enoyl-[acp] + NADH + H+ (R04966, EC 1.3.1.9). Catalysed by enoyl-[acyl-carrier protein] reductase / trans-2-enoyl-CoA reductase (NAD+): Sbal_1610.
25) Tetradecanoyl-[acp] + Malonyl-[acyl-carrier protein] <=> 3-Oxohexadecanoyl-[acp]. Tetradecanoyl-[acp] + Malonyl-[acyl-carrier protein] <=> 3-Oxohexadecanoyl-[acp] + CO2 + Acyl-carrier protein (R04968, EC 2.3.1.179, 2.3.1.41). Catalysed by 3-oxoacyl-[acyl-carrier-protein] synthase I: Sbal_0330, Sbal_2746; 3-oxoacyl-[acyl-carrier-protein] synthase II: Sbal_0327, Sbal_1721.
26) 3-Oxohexadecanoyl-[acp] <=> (3R)-3-Hydroxypalmitoyl-[acyl-carrier protein]. (3R)-3-Hydroxypalmitoyl-[acyl-carrier protein] + NADP+ <=> 3-Oxohexadecanoyl-[acp] + NADPH + H+ (R04543, EC 1.1.1.100). Catalysed by 3-oxoacyl-[acyl-carrier protein] reductase: Sbal_0328, Sbal_1501, Sbal_1719, Sbal_2960.
27) (3R)-3-Hydroxypalmitoyl-[acyl-carrier protein] <=> trans-Hexadec-2-enoyl-[acp]. (3R)-3-Hydroxypalmitoyl-[acyl-carrier protein] <=> trans-Hexadec-2-enoyl-[acp] + H2O (R04544, EC 4.2.1.59). Catalysed by 3-hydroxyacyl-[acyl-carrier protein] dehydratase / trans-2-decenoyl-[acyl-carrier protein] isomerase: Sbal_2565; 3-hydroxyacyl-[acyl-carrier-protein] dehydratase: Sbal_1461.
28) trans-Hexadec-2-enoyl-[acp] <=> Hexadecanoyl-[acp]. Hexadecanoyl-[acp] + NAD+ <=> trans-Hexadec-2-enoyl-[acp] + NADH + H+ (R04969, EC 1.3.1.9). Catalysed by enoyl-[acyl-carrier protein] reductase / trans-2-enoyl-CoA reductase (NAD+): Sbal_1610.

[beta-Oxidation (module M00087, complete in this genome)]
1) Palmitoyl-CoA <=> trans-Hexadec-2-enoyl-CoA. Palmitoyl-CoA + FAD <=> trans-Hexadec-2-enoyl-CoA + FADH2 (R01279, EC 1.3.99.-). Catalysed by acyl-CoA dehydrogenase: Sbal_2244, Sbal_2306, Sbal_4530.
2) trans-Hexadec-2-enoyl-CoA <=> (S)-3-Hydroxyhexadecanoyl-CoA. (S)-3-Hydroxyhexadecanoyl-CoA <=> trans-Hexadec-2-enoyl-CoA + H2O (R04738, EC 4.2.1.17). Catalysed by 3-hydroxyacyl-CoA dehydrogenase / enoyl-CoA hydratase / 3-hydroxybutyryl-CoA epimerase: Sbal_2760; 3-hydroxyacyl-CoA dehydrogenase / enoyl-CoA hydratase / 3-hydroxybutyryl-CoA epimerase / enoyl-CoA isomerase: Sbal_0021.
3) (S)-3-Hydroxyhexadecanoyl-CoA <=> 3-Oxopalmitoyl-CoA. (S)-3-Hydroxyhexadecanoyl-CoA + NAD+ <=> 3-Oxopalmitoyl-CoA + NADH + H+ (R04737, EC 1.1.1.35). Catalysed by 3-hydroxyacyl-CoA dehydrogenase / enoyl-CoA hydratase / 3-hydroxybutyryl-CoA epimerase: Sbal_2760; 3-hydroxyacyl-CoA dehydrogenase / enoyl-CoA hydratase / 3-hydroxybutyryl-CoA epimerase / enoyl-CoA isomerase: Sbal_0021.
4) 3-Oxopalmitoyl-CoA <=> Tetradecanoyl-CoA + Acetyl-CoA. Tetradecanoyl-CoA + Acetyl-CoA <=> CoA + 3-Oxopalmitoyl-CoA (R03991, EC 2.3.1.16). Catalysed by acetyl-CoA acyltransferase: Sbal_0020, Sbal_2761.
5) Tetradecanoyl-CoA <=> trans-Tetradec-2-enoyl-CoA. Tetradecanoyl-CoA + FAD <=> trans-Tetradec-2-enoyl-CoA + FADH2 (R03990, EC 1.3.99.-). Catalysed by acyl-CoA dehydrogenase: Sbal_2244, Sbal_2306, Sbal_4530.
6) trans-Tetradec-2-enoyl-CoA <=> (S)-3-Hydroxytetradecanoyl-CoA. (S)-3-Hydroxytetradecanoyl-CoA <=> trans-Tetradec-2-enoyl-CoA + H2O (R04740, EC 4.2.1.17). Catalysed by 3-hydroxyacyl-CoA dehydrogenase / enoyl-CoA hydratase / 3-hydroxybutyryl-CoA epimerase: Sbal_2760; 3-hydroxyacyl-CoA dehydrogenase / enoyl-CoA hydratase / 3-hydroxybutyryl-CoA epimerase / enoyl-CoA isomerase: Sbal_0021.
7) (S)-3-Hydroxytetradecanoyl-CoA <=> 3-Oxotetradecanoyl-CoA. (S)-3-Hydroxytetradecanoyl-CoA + NAD+ <=> 3-Oxotetradecanoyl-CoA + NADH (R04739, EC 1.1.1.35). Catalysed by 3-hydroxyacyl-CoA dehydrogenase / enoyl-CoA hydratase / 3-hydroxybutyryl-CoA epimerase: Sbal_2760; 3-hydroxyacyl-CoA dehydrogenase / enoyl-CoA hydratase / 3-hydroxybutyryl-CoA epimerase / enoyl-CoA isomerase: Sbal_0021.
8) 3-Oxotetradecanoyl-CoA <=> Lauroyl-CoA + Acetyl-CoA. Lauroyl-CoA + Acetyl-CoA <=> CoA + 3-Oxotetradecanoyl-CoA (R03858, EC 2.3.1.16). Catalysed by acetyl-CoA acyltransferase: Sbal_0020, Sbal_2761.
9) Lauroyl-CoA <=> 2-trans-Dodecenoyl-CoA. Lauroyl-CoA + FAD <=> 2-trans-Dodecenoyl-CoA + FADH2 (R03857, EC 1.3.99.-). Catalysed by acyl-CoA dehydrogenase: Sbal_2244, Sbal_2306, Sbal_4530.
10) 2-trans-Dodecenoyl-CoA <=> (S)-3-Hydroxydodecanoyl-CoA. (S)-3-Hydroxydodecanoyl-CoA <=> 2-trans-Dodecenoyl-CoA + H2O (R04170, EC 4.2.1.17). Catalysed by 3-hydroxyacyl-CoA dehydrogenase / enoyl-CoA hydratase / 3-hydroxybutyryl-CoA epimerase: Sbal_2760; 3-hydroxyacyl-CoA dehydrogenase / enoyl-CoA hydratase / 3-hydroxybutyryl-CoA epimerase / enoyl-CoA isomerase: Sbal_0021.
11) (S)-3-Hydroxydodecanoyl-CoA <=> 3-Oxododecanoyl-CoA. (S)-3-Hydroxydodecanoyl-CoA + NAD+ <=> 3-Oxododecanoyl-CoA + NADH + H+ (R04741, EC 1.1.1.35). Catalysed by 3-hydroxyacyl-CoA dehydrogenase / enoyl-CoA hydratase / 3-hydroxybutyryl-CoA epimerase: Sbal_2760; 3-hydroxyacyl-CoA dehydrogenase / enoyl-CoA hydratase / 3-hydroxybutyryl-CoA epimerase / enoyl-CoA isomerase: Sbal_0021.
12) 3-Oxododecanoyl-CoA <=> Decanoyl-CoA + Acetyl-CoA. Decanoyl-CoA + Acetyl-CoA <=> CoA + 3-Oxododecanoyl-CoA (R04742, EC 2.3.1.16). Catalysed by acetyl-CoA acyltransferase: Sbal_0020, Sbal_2761.
13) Decanoyl-CoA <=> trans-Dec-2-enoyl-CoA. Decanoyl-CoA + FAD <=> trans-Dec-2-enoyl-CoA + FADH2 (R04754, EC 1.3.99.-). Catalysed by acyl-CoA dehydrogenase: Sbal_2244, Sbal_2306, Sbal_4530.
14) trans-Dec-2-enoyl-CoA <=> (S)-Hydroxydecanoyl-CoA. (S)-Hydroxydecanoyl-CoA <=> trans-Dec-2-enoyl-CoA + H2O (R04744, EC 4.2.1.17). Catalysed by 3-hydroxyacyl-CoA dehydrogenase / enoyl-CoA hydratase / 3-hydroxybutyryl-CoA epimerase: Sbal_2760; 3-hydroxyacyl-CoA dehydrogenase / enoyl-CoA hydratase / 3-hydroxybutyryl-CoA epimerase / enoyl-CoA isomerase: Sbal_0021.
15) (S)-Hydroxydecanoyl-CoA <=> 3-Oxodecanoyl-CoA. Reaction R04743. No gene is listed for this step.
16) 3-Oxodecanoyl-CoA <=> Octanoyl-CoA + Acetyl-CoA. Octanoyl-CoA + Acetyl-CoA <=> CoA + 3-Oxodecanoyl-CoA (R03778, EC 2.3.1.16). Catalysed by acetyl-CoA acyltransferase: Sbal_0020, Sbal_2761.
17) Octanoyl-CoA <=> trans-Oct-2-enoyl-CoA. Octanoyl-CoA + FAD <=> trans-Oct-2-enoyl-CoA + FADH2 (R03777, EC 1.3.99.-). Catalysed by acyl-CoA dehydrogenase: Sbal_2244, Sbal_2306, Sbal_4530.
18) trans-Oct-2-enoyl-CoA <=> (S)-3-Hydroxyoctanoyl-CoA. (S)-3-Hydroxyoctanoyl-CoA <=> trans-Oct-2-enoyl-CoA + H2O (R04746, EC 4.2.1.17). Catalysed by 3-hydroxyacyl-CoA dehydrogenase / enoyl-CoA hydratase / 3-hydroxybutyryl-CoA epimerase: Sbal_2760; 3-hydroxyacyl-CoA dehydrogenase / enoyl-CoA hydratase / 3-hydroxybutyryl-CoA epimerase / enoyl-CoA isomerase: Sbal_0021.
19) (S)-3-Hydroxyoctanoyl-CoA <=> 3-Oxooctanoyl-CoA. (S)-3-Hydroxyoctanoyl-CoA + NAD+ <=> 3-Oxooctanoyl-CoA + NADH + H+ (R04745, EC 1.1.1.35). Catalysed by 3-hydroxyacyl-CoA dehydrogenase / enoyl-CoA hydratase / 3-hydroxybutyryl-CoA epimerase: Sbal_2760; 3-hydroxyacyl-CoA dehydrogenase / enoyl-CoA hydratase / 3-hydroxybutyryl-CoA epimerase / enoyl-CoA isomerase: Sbal_0021.
20) 3-Oxooctanoyl-CoA <=> Hexanoyl-CoA + Acetyl-CoA. Hexanoyl-CoA + Acetyl-CoA <=> CoA + 3-Oxooctanoyl-CoA (R04747, EC 2.3.1.16). Catalysed by acetyl-CoA acyltransferase: Sbal_0020, Sbal_2761.
21) Hexanoyl-CoA <=> trans-Hex-2-enoyl-CoA. Hexanoyl-CoA + FAD <=> trans-Hex-2-enoyl-CoA + FADH2 (R04751, EC 1.3.99.-). Catalysed by acyl-CoA dehydrogenase: Sbal_2244, Sbal_2306, Sbal_4530.
22) trans-Hex-2-enoyl-CoA <=> (S)-Hydroxyhexanoyl-CoA. (S)-Hydroxyhexanoyl-CoA <=> trans-Hex-2-enoyl-CoA + H2O (R04749, EC 4.2.1.17). Catalysed by 3-hydroxyacyl-CoA dehydrogenase / enoyl-CoA hydratase / 3-hydroxybutyryl-CoA epimerase: Sbal_2760; 3-hydroxyacyl-CoA dehydrogenase / enoyl-CoA hydratase / 3-hydroxybutyryl-CoA epimerase / enoyl-CoA isomerase: Sbal_0021.
23) (S)-Hydroxyhexanoyl-CoA <=> 3-Oxohexanoyl-CoA. (S)-Hydroxyhexanoyl-CoA + NAD+ <=> 3-Oxohexanoyl-CoA + NADH + H+ (R04748, EC 1.1.1.35). Catalysed by 3-hydroxyacyl-CoA dehydrogenase / enoyl-CoA hydratase / 3-hydroxybutyryl-CoA epimerase: Sbal_2760; 3-hydroxyacyl-CoA dehydrogenase / enoyl-CoA hydratase / 3-hydroxybutyryl-CoA epimerase / enoyl-CoA isomerase: Sbal_0021.
24) 3-Oxohexanoyl-CoA <=> Butanoyl-CoA + Acetyl-CoA. Acetyl-CoA + Butanoyl-CoA <=> CoA + 3-Oxohexanoyl-CoA (R01177, EC 2.3.1.16, 2.3.1.9). Catalysed by acetyl-CoA C-acetyltransferase: Sbal_1495; acetyl-CoA acyltransferase: Sbal_0020, Sbal_2761.
25) Butanoyl-CoA <=> Crotonoyl-CoA. Butanoyl-CoA + FAD <=> FADH2 + Crotonoyl-CoA (R01175, EC 1.3.99.-). Catalysed by acyl-CoA dehydrogenase: Sbal_2244, Sbal_2306, Sbal_4530.
26) Crotonoyl-CoA <=> (S)-3-Hydroxybutanoyl-CoA. (S)-3-Hydroxybutanoyl-CoA <=> Crotonoyl-CoA + H2O (R03026, EC 4.2.1.17). Catalysed by 3-hydroxyacyl-CoA dehydrogenase / enoyl-CoA hydratase / 3-hydroxybutyryl-CoA epimerase: Sbal_2760; 3-hydroxyacyl-CoA dehydrogenase / enoyl-CoA hydratase / 3-hydroxybutyryl-CoA epimerase / enoyl-CoA isomerase: Sbal_0021.
27) (S)-3-Hydroxybutanoyl-CoA <=> Acetoacetyl-CoA. (S)-3-Hydroxybutanoyl-CoA + NAD+ <=> Acetoacetyl-CoA + NADH + H+ (R01975, EC 1.1.1.35). Catalysed by 3-hydroxyacyl-CoA dehydrogenase / enoyl-CoA hydratase / 3-hydroxybutyryl-CoA epimerase: Sbal_2760; 3-hydroxyacyl-CoA dehydrogenase / enoyl-CoA hydratase / 3-hydroxybutyryl-CoA epimerase / enoyl-CoA isomerase: Sbal_0021.
28) Acetoacetyl-CoA <=> Acetyl-CoA. 2 Acetyl-CoA <=> CoA + Acetoacetyl-CoA (R00238, EC 2.3.1.16, 2.3.1.9). Catalysed by acetyl-CoA C-acetyltransferase: Sbal_1495; acetyl-CoA acyltransferase: Sbal_0020, Sbal_2761.

[Citrate cycle (TCA cycle, Krebs cycle) (module M00009, complete in this genome)]
1) Acetyl-CoA + Oxaloacetate <=> Citrate. Citrate + CoA <=> Acetyl-CoA + H2O + Oxaloacetate (R00351, EC 2.3.3.1, 2.3.3.5). Catalysed by citrate synthase: Sbal_2520; 2-methylcitrate synthase: Sbal_4048.
2) Citrate <=> Isocitrate. Citrate <=> cis-Aconitate + H2O (R01325, EC 4.2.1.3). Catalysed by aconitate hydratase 2 / 2-methylisocitrate dehydratase: Sbal_3905. Then: Isocitrate <=> cis-Aconitate + H2O (R01900, EC 4.2.1.3). Catalysed by aconitate hydratase 2 / 2-methylisocitrate dehydratase: Sbal_3905. Alternatively: Citrate <=> Isocitrate (R01324, EC 4.2.1.3). Catalysed by aconitate hydratase 2 / 2-methylisocitrate dehydratase: Sbal_3905.
3) Isocitrate <=> 2-Oxoglutarate. Isocitrate + NADP+ <=> Oxalosuccinate + NADPH + H+ (R01899, EC 1.1.1.42). Catalysed by isocitrate dehydrogenase: Sbal_2475. Then: Oxalosuccinate <=> 2-Oxoglutarate + CO2 (R00268, EC 1.1.1.42). Catalysed by isocitrate dehydrogenase: Sbal_2475. Alternatively: Isocitrate + NADP+ <=> 2-Oxoglutarate + CO2 + NADPH + H+ (R00267, EC 1.1.1.42). Catalysed by isocitrate dehydrogenase: Sbal_2475. Alternatively: Isocitrate + NAD+ <=> 2-Oxoglutarate + CO2 + NADH + H+ (R00709, EC 1.1.1.41). Catalysed by isocitrate dehydrogenase (NAD+): Sbal_1368.
4) 2-Oxoglutarate + Enzyme N6-(lipoyl)lysine => [Dihydrolipoyllysine-residue succinyltransferase] S-succinyldihydrolipoyllysine. 2-Oxoglutarate + Thiamin diphosphate <=> 3-Carboxy-1-hydroxypropyl-ThPP + CO2 (R00621, EC 1.2.4.2). Catalysed by 2-oxoglutarate dehydrogenase E1 component: Sbal_2515. Then: 3-Carboxy-1-hydroxypropyl-ThPP + Enzyme N6-(lipoyl)lysine <=> [Dihydrolipoyllysine-residue succinyltransferase] S-succinyldihydrolipoyllysine + Thiamin diphosphate (R03316, EC 1.2.4.2). Catalysed by 2-oxoglutarate dehydrogenase E1 component: Sbal_2515. Alternatively: 2-Oxoglutarate + Enzyme N6-(lipoyl)lysine <=> [Dihydrolipoyllysine-residue succinyltransferase] S-succinyldihydrolipoyllysine + CO2 (R01700, EC 1.2.4.2). Catalysed by 2-oxoglutarate dehydrogenase E1 component: Sbal_2515.
5) [Dihydrolipoyllysine-residue succinyltransferase] S-succinyldihydrolipoyllysine => Succinyl-CoA + Enzyme N6-(dihydrolipoyl)lysine. Succinyl-CoA + Enzyme N6-(dihydrolipoyl)lysine <=> CoA + [Dihydrolipoyllysine-residue succinyltransferase] S-succinyldihydrolipoyllysine (R02570, EC 2.3.1.61). Catalysed by 2-oxoglutarate dehydrogenase E2 component (dihydrolipoamide succinyltransferase): Sbal_2514.
6) Enzyme N6-(dihydrolipoyl)lysine <=> Enzyme N6-(lipoyl)lysine. Enzyme N6-(dihydrolipoyl)lysine + NAD+ <=> Enzyme N6-(lipoyl)lysine + NADH + H+ (R07618, EC 1.8.1.4). Catalysed by dihydrolipoyl dehydrogenase: Sbal_3911.
7) Succinyl-CoA <=> Succinate. ATP + Succinate + CoA <=> ADP + Orthophosphate + Succinyl-CoA (R00405, EC 6.2.1.5). Catalysed by succinyl-CoA synthetase alpha subunit: Sbal_2512; succinyl-CoA synthetase beta subunit: Sbal_2513.
8) Succinate <=> Fumarate. Quinone + Succinate <=> Hydroquinone + Fumarate (R02164, EC 1.3.5.1). Catalysed by succinate dehydrogenase flavoprotein subunit: Sbal_3750, Sbal_3935; succinate dehydrogenase flavoprotein subunit: Sbal_2517; succinate dehydrogenase iron-sulfur subunit: Sbal_2516; succinate dehydrogenase cytochrome b subunit: Sbal_2519; succinate dehydrogenase membrane anchor subunit: Sbal_2518; succinate dehydrogenase iron-sulfur subunit: Sbal_3751, Sbal_3934; succinate dehydrogenase subunit C: Sbal_3749, Sbal_3936, Sbal_3937.
9) Fumarate <=> (S)-Malate. (S)-Malate <=> Fumarate + H2O (R01082, EC 4.2.1.2). Catalysed by fumarate hydratase, class I: Sbal_1918; fumarate hydratase, class II: Sbal_3801.
10) (S)-Malate <=> Oxaloacetate. (S)-Malate + NAD+ <=> Oxaloacetate + NADH + H+ (R00342, EC 1.1.1.37). Catalysed by malate dehydrogenase: Sbal_0609.

[Tetrahydrofolate biosynthesis, GTP => THF (module M00126, complete in this genome)]
1) GTP <=> Formamidopyrimidine nucleoside triphosphate. GTP + H2O <=> Formamidopyrimidine nucleoside triphosphate (R00428, EC 3.5.4.16). Catalysed by GTP cyclohydrolase IA: Sbal_0372.
2) Formamidopyrimidine nucleoside triphosphate <=> 2,5-Diaminopyrimidine nucleoside triphosphate. Formamidopyrimidine nucleoside triphosphate + H2O <=> 2,5-Diaminopyrimidine nucleoside triphosphate + Formate (R05046, EC 3.5.4.16). Catalysed by GTP cyclohydrolase IA: Sbal_0372.
3) 2,5-Diaminopyrimidine nucleoside triphosphate <=> 2,5-Diamino-6-(5'-triphosphoryl-3',4'-trihydroxy-2'-oxopentyl)-amino-4-oxopyrimidine (R05048, EC 3.5.4.16). Catalysed by GTP cyclohydrolase IA: Sbal_0372.
4) 2,5-Diamino-6-(5'-triphosphoryl-3',4'-trihydroxy-2'-oxopentyl)-amino-4-oxopyrimidine <=> 7,8-Dihydroneopterin 3'-triphosphate. 7,8-Dihydroneopterin 3'-triphosphate + H2O <=> 2,5-Diamino-6-(5'-triphosphoryl-3',4'-trihydroxy-2'-oxopentyl)-amino-4-oxopyrimidine (R04639, EC 3.5.4.16). Catalysed by GTP cyclohydrolase IA: Sbal_0372.
5) 7,8-Dihydroneopterin 3'-triphosphate <=> Dihydroneopterin phosphate. Reaction R04638. No gene is listed for this step.
6) Dihydroneopterin phosphate <=> 7,8-Dihydroneopterin. Reaction R04621. No gene is listed for this step.
- Alternative to steps 5-6: 7,8-Dihydroneopterin 3'-triphosphate <=> 7,8-Dihydroneopterin. 7,8-Dihydroneopterin 3'-triphosphate + 3 H2O <=> 7,8-Dihydroneopterin + 3 Orthophosphate (R04620, EC 3.1.3.1). Catalysed by alkaline phosphatase: Sbal_3529, Sbal_3691, Sbal_3692; alkaline phosphatase D: Sbal_0651.
7) 7,8-Dihydroneopterin <=> 6-(Hydroxymethyl)-7,8-dihydropterin. 7,8-Dihydroneopterin <=> Glycolaldehyde + 6-(Hydroxymethyl)-7,8-dihydropterin (R03504, EC 4.1.2.25). Catalysed by 7,8-dihydroneopterin aldolase/epimerase/oxygenase: Sbal_1150.
8) 6-(Hydroxymethyl)-7,8-dihydropterin <=> 6-Hydroxymethyl-7,8-dihydropterin diphosphate. ATP + 6-(Hydroxymethyl)-7,8-dihydropterin <=> AMP + 6-Hydroxymethyl-7,8-dihydropterin diphosphate (R03503, EC 2.7.6.3). Catalysed by 2-amino-4-hydroxy-6-hydroxymethyldihydropteridine diphosphokinase: Sbal_1151, Sbal_3493.
9) From the product of step 7: 6-(Hydroxymethyl)-7,8-dihydropterin <=> Dihydropteroate. 6-(Hydroxymethyl)-7,8-dihydropterin + 4-Aminobenzoate <=> Dihydropteroate + H2O (R03066, EC 2.5.1.15). Catalysed by dihydropteroate synthase: Sbal_3245.
10) From the product of step 8: 6-Hydroxymethyl-7,8-dihydropterin diphosphate <=> Dihydropteroate. 6-Hydroxymethyl-7,8-dihydropterin diphosphate + 4-Aminobenzoate <=> Diphosphate + Dihydropteroate (R03067, EC 2.5.1.15). Catalysed by dihydropteroate synthase: Sbal_3245.
11) Dihydropteroate <=> Dihydrofolate. ATP + Dihydropteroate + L-Glutamate <=> ADP + Orthophosphate + Dihydrofolate (R02237, EC 6.3.2.12, 6.3.2.17). Catalysed by dihydrofolate synthase / folylpolyglutamate synthase: Sbal_2741.
12) Dihydrofolate <=> Tetrahydrofolate. Tetrahydrofolate + NAD+ <=> Dihydrofolate + NADH + H+ (R00936, EC 1.5.1.3). Catalysed by dihydrofolate reductase: Sbal_0972; dihydromonapterin reductase / dihydrofolate reductase: Sbal_0611. Alternatively: Tetrahydrofolate + NADP+ <=> Dihydrofolate + NADPH + H+ (R00939, EC 1.5.1.3). Catalysed by dihydrofolate reductase: Sbal_0972; dihydromonapterin reductase / dihydrofolate reductase: Sbal_0611.

[De novo purine biosynthesis, PRPP + glutamine => IMP (module M00048, complete in this genome)]
1) 5-Phospho-alpha-D-ribose 1-diphosphate + L-Glutamine <=> 5-Phosphoribosylamine. 5-Phosphoribosylamine + Diphosphate + L-Glutamate <=> L-Glutamine + 5-Phospho-alpha-D-ribose 1-diphosphate + H2O (R01072, EC 2.4.2.14). Catalysed by amidophosphoribosyltransferase: Sbal_2738.
2) 5-Phosphoribosylamine <=> 5'-Phosphoribosylglycinamide. ATP + 5-Phosphoribosylamine + Glycine <=> ADP + Orthophosphate + 5'-Phosphoribosylglycinamide (R04144, EC 6.3.4.13). Catalysed by phosphoribosylamine---glycine ligase: Sbal_0419.
3) 5'-Phosphoribosylglycinamide <=> 5'-Phosphoribosyl-N-formylglycinamide. 10-Formyltetrahydrofolate + 5'-Phosphoribosylglycinamide <=> Tetrahydrofolate + 5'-Phosphoribosyl-N-formylglycinamide (R04325, EC 2.1.2.2). Catalysed by phosphoribosylglycinamide formyltransferase 1: Sbal_1734. Alternatively: Formate + ATP + 5'-Phosphoribosylglycinamide <=> ADP + Orthophosphate + 5'-Phosphoribosyl-N-formylglycinamide (R06974, EC 6.3.1.21). Catalysed by phosphoribosylglycinamide formyltransferase 2: Sbal_0989.
4) 5'-Phosphoribosyl-N-formylglycinamide <=> 2-(Formamido)-N1-(5'-phosphoribosyl)acetamidine. ATP + 5'-Phosphoribosyl-N-formylglycinamide + L-Glutamine + H2O <=> ADP + Orthophosphate + 2-(Formamido)-N1-(5'-phosphoribosyl)acetamidine + L-Glutamate (R04463, EC 6.3.5.3). Catalysed by phosphoribosylformylglycinamidine synthase: Sbal_2980.
5) 2-(Formamido)-N1-(5'-phosphoribosyl)acetamidine <=> Aminoimidazole ribotide. ATP + 2-(Formamido)-N1-(5'-phosphoribosyl)acetamidine <=> ADP + Orthophosphate + Aminoimidazole ribotide (R04208, EC 6.3.3.1). Catalysed by phosphoribosylformylglycinamidine cyclo-ligase: Sbal_1735.
6) Aminoimidazole ribotide <=> 5-Carboxyamino-1-(5-phospho-D-ribosyl)imidazole. ATP + Aminoimidazole ribotide + HCO3- <=> ADP + Orthophosphate + 5-Carboxyamino-1-(5-phospho-D-ribosyl)imidazole (R07404, EC 6.3.4.18). Catalysed by 5-(carboxyamino)imidazole ribonucleotide synthase: Sbal_1035.
7) 5-Carboxyamino-1-(5-phospho-D-ribosyl)imidazole <=> 1-(5-Phospho-D-ribosyl)-5-amino-4-imidazolecarboxylate (R07405, EC 5.4.99.18). Catalysed by 5-(carboxyamino)imidazole ribonucleotide mutase: Sbal_1036.
8) 1-(5-Phospho-D-ribosyl)-5-amino-4-imidazolecarboxylate <=> 1-(5'-Phosphoribosyl)-5-amino-4-(N-succinocarboxamide)-imidazole. ATP + 1-(5-Phospho-D-ribosyl)-5-amino-4-imidazolecarboxylate + L-Aspartate <=> ADP + Orthophosphate + 1-(5'-Phosphoribosyl)-5-amino-4-(N-succinocarboxamide)-imidazole (R04591, EC 6.3.2.6). Catalysed by phosphoribosylaminoimidazole-succinocarboxamide synthase: Sbal_3785.
9) 1-(5'-Phosphoribosyl)-5-amino-4-(N-succinocarboxamide)-imidazole <=> 1-(5'-Phosphoribosyl)-5-amino-4-imidazolecarboxamide. 1-(5'-Phosphoribosyl)-5-amino-4-(N-succinocarboxamide)-imidazole <=> Fumarate + 1-(5'-Phosphoribosyl)-5-amino-4-imidazolecarboxamide (R04559, EC 4.3.2.2). Catalysed by adenylosuccinate lyase: Sbal_2480.
10) 1-(5'-Phosphoribosyl)-5-amino-4-imidazolecarboxamide <=> 1-(5'-Phosphoribosyl)-5-formamido-4-imidazolecarboxamide. 10-Formyltetrahydrofolate + 1-(5'-Phosphoribosyl)-5-amino-4-imidazolecarboxamide <=> Tetrahydrofolate + 1-(5'-Phosphoribosyl)-5-formamido-4-imidazolecarboxamide (R04560, EC 2.1.2.3). Catalysed by phosphoribosylaminoimidazolecarboxamide formyltransferase / IMP cyclohydrolase: Sbal_0420.
11) 1-(5'-Phosphoribosyl)-5-formamido-4-imidazolecarboxamide <=> IMP. IMP + H2O <=> 1-(5'-Phosphoribosyl)-5-formamido-4-imidazolecarboxamide (R01127, EC 3.5.4.10). Catalysed by phosphoribosylaminoimidazolecarboxamide formyltransferase / IMP cyclohydrolase: Sbal_0420.

[Pentose phosphate pathway (Pentose phosphate cycle) (module M00004, complete in this genome)]
1) beta-D-Glucose 6-phosphate <=> D-Glucono-1,5-lactone 6-phosphate. beta-D-Glucose 6-phosphate + NADP+ <=> D-Glucono-1,5-lactone 6-phosphate + NADPH + H+ (R02736, EC 1.1.1.363, 1.1.1.49). Catalysed by glucose-6-phosphate 1-dehydrogenase: Sbal_2241, Sbal_4527. Alternatively: beta-D-Glucose 6-phosphate + NAD+ <=> D-Glucono-1,5-lactone 6-phosphate + NADH + H+ (R10907, EC 1.1.1.363). Catalysed by glucose-6-phosphate 1-dehydrogenase: Sbal_2241, Sbal_4527.
2) D-Glucono-1,5-lactone 6-phosphate <=> 6-Phospho-D-gluconate. D-Glucono-1,5-lactone 6-phosphate + H2O <=> 6-Phospho-D-gluconate (R02035, EC 3.1.1.31). Catalysed by 6-phosphogluconolactonase: Sbal_2240, Sbal_4526.
3) 6-Phospho-D-gluconate <=> D-Ribulose 5-phosphate. 6-Phospho-D-gluconate + NADP+ <=> D-Ribulose 5-phosphate + CO2 + NADPH + H+ (R01528, EC 1.1.1.44). Catalysed by 6-phosphogluconate dehydrogenase: Sbal_2824. Alternatively: 6-Phospho-D-gluconate + NAD+ <=> D-Ribulose 5-phosphate + CO2 + NADH + H+ (R10221, EC 1.1.1.343). Catalysed by 6-phosphogluconate dehydrogenase: Sbal_2824.
4) D-Ribulose 5-phosphate <=> D-Xylulose 5-phosphate (R01529, EC 5.1.3.1). Catalysed by ribulose-phosphate 3-epimerase: Sbal_4107.
5) From the product of step 3: D-Ribulose 5-phosphate <=> D-Ribose 5-phosphate. D-Ribose 5-phosphate <=> D-Ribulose 5-phosphate (R01056, EC 5.3.1.6). Catalysed by ribose 5-phosphate isomerase A: Sbal_3293.
6) D-Ribose 5-phosphate + D-Xylulose 5-phosphate <=> Sedoheptulose 7-phosphate + D-Glyceraldehyde 3-phosphate. Sedoheptulose 7-phosphate + D-Glyceraldehyde 3-phosphate <=> D-Ribose 5-phosphate + D-Xylulose 5-phosphate (R01641, EC 2.2.1.1). Catalysed by transketolase: Sbal_0827.
